Citrate cycle (TCA cycle) in Chloroflexus aurantiacus (strain ATCC 29366 / DSM 635 / J-10-fl)
Subsystem of Path2Models BMID000000140966, a genome-scale metabolic model of Chloroflexus aurantiacus (strain ATCC 29366 / DSM 635 / J-10-fl). It holds 26 reactions and 52 genes.
The model assigns no subsystems; reactions are grouped by the KEGG pathway of their KEGG reaction, so a group may be only a fragment of its pathway. Arrows are two-way because the pipeline did not curate directions.

1. oxalosuccinate carboxy-lyase (2-oxoglutarate-forming) (MNXR5404_i), EC 1.1.1.41, 1.1.1.42, 4.1.1.-
   H(+) + oxalatosuccinate(3-) <-> CO(2) + 2-oxoglutarate  (intracellular)
   Genes: Caur_2895 or MetaCyc_GIXU_2942_MONOMER

2. 2-oxoglutarate:ferredoxin oxidoreductase (decarboxylating) (MNXR3972_i), EC 1.2.7.3
   2 H(+) + CO(2) + 2 reduced ferredoxin + succinyl-CoA(5-) <-> CoA + 2 oxidized ferredoxin + 2-oxoglutarate  (intracellular)
   Genes: Caur_0249 or Caur_0250 or Caur_0952 or Caur_0953 or Caur_0170 or Caur_1691 or Caur_2840 or Caur_3726 or Caur_3727

3. R00621 (MNXR59171_i), EC 1.2.4.2
   2 H(+) + 2-oxoglutarate + Thiamine diphosphate <-> CO(2) + 3-Carboxy-1-hydroxypropyl-ThPP  (intracellular)
   Genes: Caur_3727 or Caur_0170 or Caur_0249 or Caur_0250 or Caur_0952 or Caur_0953 or Caur_1691 or Caur_2840 or Caur_3726

4. R03316 (MNXR59473_i), EC 1.2.4.2
   [Dihydrolipoyllysine-residue succinyltransferase] S-succinyldihydrolipoyllysine + Thiamine diphosphate <-> 3-Carboxy-1-hydroxypropyl-ThPP + Enzyme N6-(lipoyl)lysine  (intracellular)
   Genes: Caur_3727 or Caur_0170 or Caur_0249 or Caur_0250 or Caur_0952 or Caur_0953 or Caur_1691 or Caur_2840 or Caur_3726

5. R03270 (MNXR59470_i), EC 1.2.4.1
   H(+) + [Dihydrolipoyllysine-residue acetyltransferase] S-acetyldihydrolipoyllysine + Thiamine diphosphate <-> 2-Hydroxyethyl-ThPP + Enzyme N6-(lipoyl)lysine  (intracellular)
   Genes: Caur_1334 or Caur_1335 or Caur_1972 or Caur_1973 or Caur_2805 or Caur_3121 or Caur_3671 or Caur_3672 or Caur_0170 or Caur_1333 or Caur_1974 or Caur_2840

6. pyruvate:thiamin diphosphate acetaldehydetransferase (decarboxylating) (MNXR59103_i), EC 1.2.4.1, 2.2.1.6, 4.1.1.1
   H(+) + H(+) + pyruvate + Thiamine diphosphate <-> CO(2) + 2-Hydroxyethyl-ThPP  (intracellular)
   Genes: Caur_1334 or Caur_1335 or Caur_1972 or Caur_1973 or Caur_2805 or Caur_3121 or Caur_3671 or Caur_3672 or Caur_0163 or Caur_0164 or Caur_0170 or Caur_1333 or Caur_1974 or Caur_2840 or MetaCyc_GIXU_1354_MONOMER or MetaCyc_GIXU_1998_MONOMER or MetaCyc_GIXU_3170_MONOMER or MetaCyc_GIXU_3725_MONOMER

7. GTP:oxaloacetate carboxy-lyase (adding GTP;phosphoenolpyruvate-forming) (MNXR55831_i), EC 4.1.1.32
   H(+) + oxaloacetate + GTP <-> CO(2) + GDP(2-) + phosphoenolpyruvate  (intracellular)
   Genes: Caur_2331 or Caur_3161 or Caur_3888 or MetaCyc_GIXU_2370_MONOMER

8. ITP:oxaloacetate carboxy-lyase (adding ITP; phosphoenolpyruvate-forming) (MNXR57656_i), EC 4.1.1.32, 4.1.1.49
   H(+) + CO(2) + phosphoenolpyruvate + IDP <-> ITP(3-) + oxaloacetate  (intracellular)
   Genes: Caur_2331 or Caur_3161 or Caur_3888

9. Succinate:CoA ligase (IDP-forming) (MNXR59181_i), EC 6.2.1.4
   H(+) + phosphate + IDP + succinyl-CoA(5-) <-> CoA + succinate(2-) + ITP(3-)  (intracellular)
   Genes: Caur_0702 or Caur_1121 or Caur_0178 or Caur_0179

10. Succinate:CoA ligase (ADP-forming) (MNXR4958_i), EC 6.2.1.4, 6.2.1.5
   ADP + phosphate + succinyl-CoA(5-) <-> CoA + succinate(2-) + ATP  (intracellular)
   Genes: Caur_0702 or Caur_1121 or Caur_0178 or Caur_0179

11. Succinate:CoA ligase (GDP-forming) (MNXR55927_i), EC 6.2.1.4
   H(+) + CoA + succinate(2-) + GTP <-> GDP(2-) + phosphate + succinyl-CoA(5-)  (intracellular)
   Genes: Caur_0702 or Caur_1121

12. succinyl-CoA:enzyme N6-(dihydrolipoyl)lysine S-succinyltransferase (MNXR15076_i), EC 2.3.1.61
   dihydrolipoylprotein + succinyl-CoA(5-) <-> CoA + [Dihydrolipoyllysine-residue succinyltransferase] S-succinyldihydrolipoyllysine  (intracellular)
   Genes: Caur_1691 or Caur_3726 or Caur_0170 or Caur_0249 or Caur_0250 or Caur_0952 or Caur_0953 or Caur_2840 or Caur_3727

13. Succinate:ubiquinone oxidoreductase (MNXR35686_i), EC 1.3.5.1
   succinate(2-) + Ubiquinone <-> Ubiquinol + fumarate(2-)  (intracellular)
   Genes: Caur_1880 or Caur_1881 or Caur_1882

14. (S)-malate hydro-lyase (fumarate-forming) (MNXR2338_i), EC 4.2.1.2
   H2O + fumarate(2-) <-> (S)-malate  (intracellular)
   Genes: Caur_1443 or MetaCyc_GIXU_1464_MONOMER

15. (S)-malate:NAD+ oxidoreductase (MNXR3464_i), EC 1.1.1.299, 1.1.1.37, 1.1.1.38
   H(+) + NADH(2-) + oxaloacetate <-> NAD(+) + (S)-malate  (intracellular)
   Genes: Caur_0900 or MetaCyc_GIXU_624_MONOMER

16. enzyme N6-(dihydrolipoyl)lysine:NAD+ oxidoreductase (MNXR60456_i), EC 1.8.1.4
   H(+) + NADH(2-) + Enzyme N6-(lipoyl)lysine <-> dihydrolipoylprotein + NAD(+)  (intracellular)
   Genes: Caur_0170 or Caur_2840 or Caur_0249 or Caur_0250 or Caur_0952 or Caur_0953 or Caur_1691 or Caur_3726 or Caur_3727 or Caur_1692 or Caur_1693 or Caur_1333 or Caur_1334 or Caur_1335 or Caur_1972 or Caur_1973 or Caur_1974 or Caur_2805 or Caur_3121 or Caur_3671 or Caur_3672

17. acetyl-CoA:enzyme N6-(dihydrolipoyl)lysine S-acetyltransferase (MNXR15075_i), EC 2.3.1.12
   dihydrolipoylprotein + acetyl-CoA(4-) <-> CoA + [Dihydrolipoyllysine-residue acetyltransferase] S-acetyldihydrolipoyllysine  (intracellular)
   Genes: Caur_1333 or Caur_1974 or Caur_0170 or Caur_1334 or Caur_1335 or Caur_1972 or Caur_1973 or Caur_2805 or Caur_2840 or Caur_3121 or Caur_3671 or Caur_3672

18. Isocitrate:NAD+ oxidoreductase (decarboxylating) (MNXR31728_i), EC 1.1.1.286, 1.1.1.41
   NAD(+) + isocitrate(3-) <-> NADH(2-) + CO(2) + 2-oxoglutarate  (intracellular)
   Genes: Caur_2895

19. pyruvate:ferredoxin 2-oxidoreductase (CoA-acetylating) (MNXR56605_i), EC 1.2.7.-, 1.2.7.1
   H(+) + CO(2) + reduced ferredoxin + acetyl-CoA(4-) <-> CoA + oxidized ferredoxin + pyruvate  (intracellular)
   Genes: Caur_2080 or Caur_0170 or Caur_1333 or Caur_1334 or Caur_1335 or Caur_1972 or Caur_1973 or Caur_1974 or Caur_2805 or Caur_2840 or Caur_3121 or Caur_3671 or Caur_3672 or MetaCyc_GIXU_967_MONOMER

20. Pyruvate:carbon-dioxide ligase (ADP-forming) (MNXR4112_i), EC 6.4.1.1
   pyruvate + ATP + bicarbonate <-> H(+) + oxaloacetate + ADP + phosphate  (intracellular)
   Genes: Caur_3052 or Caur_3432

21. acetyl-CoA:oxaloacetate C-acetyltransferase (thioester-hydrolysing) (MNXR1298_i), EC 2.3.3.1, 2.3.3.3, 4.1.3.7
   H2O + acetyl-CoA(4-) + oxaloacetate <-> H(+) + CoA + citrate  (intracellular)
   Genes: Caur_3809 or MetaCyc_GIXU_3864_MONOMER

22. citrate hydro-lyase (cis-aconitate-forming) (MNXR443_i), EC 4.2.1.3, 4.2.1.4
   H2O + cis-aconitate(3-) <-> citrate  (intracellular)
   Genes: Caur_3150 or MetaCyc_GIXU_3199_MONOMER

23. acetyl-CoA:oxaloacetate C-acetyltransferase [(pro-S)-carboxymethyl-forming, ADP-phosphorylating] (MNXR389_i), EC 2.3.3.8, 4.1.3.6
   CoA + citrate + ATP <-> acetyl-CoA(4-) + oxaloacetate + ADP + phosphate  (intracellular)
   Genes: Caur_3809

24. ATP:oxaloacetate carboxy-lyase (transphosphorylating;phosphoenolpyruvate-forming) (MNXR4383_i), EC 4.1.1.49
   CO(2) + ADP + phosphoenolpyruvate <-> ATP + oxaloacetate  (intracellular)
   Genes: Caur_2331 or Caur_3161 or Caur_3888

25. Isocitrate:NADP+ oxidoreductase (MNXR35657_i), EC 1.1.1.42
   H(+) + oxalatosuccinate(3-) + NADPH <-> NADP(+) + isocitrate(3-)  (intracellular)
   Genes: Caur_2895

26. isocitrate hydro-lyase (cis-aconitate-forming) (MNXR30609_i), EC 4.2.1.3
   H2O + cis-aconitate(3-) <-> isocitrate(3-)  (intracellular)
   Genes: Caur_3150